Exchange and demand reactions in an organism or community that the file does not name
Subsystem of bin_101 (msysbio/microbetag), a genome-scale metabolic model of an organism or community that the file does not name. It holds 9 reactions.

Boundary reactions, extracellular space, both ways: Trans 4 Hydroxy L proline; Cellobiose; Melibiose; Propanoyl phosphate; L-Rhamnose.
Boundary reactions, cytosol, leaves the system: 5'-deoxyribose; 5-Methylthio-5-deoxy-D-ribulose 1-phosphate; 2-Octaprenyl-6-hydroxyphenol; Molybdate.